One subsystem of iNJ661_middlebrook_ficha2 (rocobull/Trabalho_BS_Grupo1), a genome-scale metabolic model of an organism or community that the file does not name: 5 reactions.
The model file names no subsystems; reactions are grouped by the subsystem or pathway that their identifiers have in BiGG, VMH, KEGG or MetaCyc, so a group may be only a fragment of its pathway.

1. amidase, EC 3.5.1.4
   acetamide + H2O => Acetate + Ammonium  (cytoplasm)

2. choline dehydrogenase, EC 1.1.1, 1.1.1.1
   Choline + NAD+ => Betaine aldehyde + H+ + NADH  (cytoplasm)

3. D-Alanine Oxidase, EC 1.4.3.19, 1.4.3.3
   D-Alanine + H2O + O2 => Hydrogen peroxide + Ammonium + Pyruvate  (cytoplasm)

4. g-glutamyltransferase, EC 2.3.2.2
   L-Alanine + Reduced glutathione => Cys-Gly + 5-L-Glutamyl-L-alanine  (cytoplasm)

5. NH4OH dissociation
   H+ + Ammonium hydroxide <=> H2O + Ammonium  (cytoplasm)

Subsystem: Other Amino Acid Metabolism